# Peptidoglycan biosynthesis - Streptococcus constellatus subsp. pharyngis C818
KEGG pathway scos00550
Organism: Streptococcus constellatus subsp. pharyngis C818 (Prokaryotes > Bacteria > Bacilli > Streptococcus)
The steps and any description are KEGG's general ones. This genome's genes are matched to them by orthology.
Class: Metabolism > Glycan biosynthesis and metabolism

Reactions
  UDP-N-acetyl-alpha-D-glucosamine => UDP-N-acetyl-3-(1-carboxyvinyl)-D-glucosamine. Phosphoenolpyruvate + UDP-N-acetyl-alpha-D-glucosamine <=> UDP-N-acetyl-3-(1-carboxyvinyl)-D-glucosamine + Orthophosphate (R00660, EC 2.5.1.7). Catalysed by UDP-N-acetylglucosamine 1-carboxyvinyltransferase: murA1 (SCR2_0651), murA (SCR2_0796).
  UDP-N-acetyl-3-(1-carboxyvinyl)-D-glucosamine => UDP-N-acetylmuramate. UDP-N-acetylmuramate + NAD+ <=> UDP-N-acetyl-3-(1-carboxyvinyl)-D-glucosamine + NADH + H+ (R03191, EC 1.3.1.98). Catalysed by UDP-N-acetylmuramate dehydrogenase: murB (SCR2_1020).
  UDP-N-acetylmuramate => UDP-N-acetylmuramoyl-L-alanine. ATP + UDP-N-acetylmuramate + L-Alanine <=> ADP + Orthophosphate + UDP-N-acetylmuramoyl-L-alanine (R03193, EC 6.3.2.8). Catalysed by UDP-N-acetylmuramate--alanine ligase: murC (SCR2_1464).
  UDP-N-acetylmuramoyl-L-alanine => UDP-N-acetylmuramoyl-L-alanyl-D-glutamate. ATP + UDP-N-acetylmuramoyl-L-alanine + D-Glutamate <=> ADP + Orthophosphate + UDP-N-acetylmuramoyl-L-alanyl-D-glutamate (R02783, EC 6.3.2.9). Catalysed by UDP-N-acetylmuramoylalanine--D-glutamate ligase: murD (SCR2_0468).
  UDP-N-acetylmuramoyl-L-alanyl-D-glutamate => UDP-N-acetylmuramoyl-L-alanyl-gamma-D-glutamyl-L-lysine. ATP + UDP-N-acetylmuramoyl-L-alanyl-D-glutamate + L-Lysine <=> ADP + Orthophosphate + UDP-N-acetylmuramoyl-L-alanyl-gamma-D-glutamyl-L-lysine (R02786, EC 6.3.2.7). Catalysed by UDP-N-acetylmuramoyl-L-alanyl-D-glutamate-L-lysine ligase: murE (SCR2_0491).
  UDP-N-acetylmuramoyl-L-alanyl-gamma-D-glutamyl-L-lysine + D-Alanyl-D-alanine => UDPMurNAc(oyl-L-Ala-D-gamma-Glu-L-Lys-D-Ala-D-Ala). ATP + UDP-N-acetylmuramoyl-L-alanyl-gamma-D-glutamyl-L-lysine + D-Alanyl-D-alanine <=> ADP + Orthophosphate + UDPMurNAc(oyl-L-Ala-D-gamma-Glu-L-Lys-D-Ala-D-Ala) (R04573, EC 6.3.2.10). Catalysed by UDP-N-acetylmuramoyl-tripeptide--D-alanyl-D-alanine ligase: murF (SCR2_1384).
  UDPMurNAc(oyl-L-Ala-D-gamma-Glu-L-Lys-D-Ala-D-Ala) + di-trans,poly-cis-Undecaprenyl phosphate => MurAc(oyl-L-Ala-D-gamma-Glu-L-Lys-D-Ala-D-Ala)-diphospho-undecaprenol. UDPMurNAc(oyl-L-Ala-D-gamma-Glu-L-Lys-D-Ala-D-Ala) + di-trans,poly-cis-Undecaprenyl phosphate <=> UMP + MurAc(oyl-L-Ala-D-gamma-Glu-L-Lys-D-Ala-D-Ala)-diphospho-undecaprenol (R05629, EC 2.7.8.13). Catalysed by phospho-N-acetylmuramoyl-pentapeptide-transferase: mraY (SCR2_0351).
  MurAc(oyl-L-Ala-D-gamma-Glu-L-Lys-D-Ala-D-Ala)-diphospho-undecaprenol => Undecaprenyl-diphospho-N-acetylmuramoyl-(N-acetylglucosamine)-L-alanyl-gamma-D-glutamyl-L-lysyl-D-alanyl-D-alanine. MurAc(oyl-L-Ala-D-gamma-Glu-L-Lys-D-Ala-D-Ala)-diphospho-undecaprenol + UDP-N-acetyl-alpha-D-glucosamine <=> Undecaprenyl-diphospho-N-acetylmuramoyl-(N-acetylglucosamine)-L-alanyl-gamma-D-glutamyl-L-lysyl-D-alanyl-D-alanine + UDP (R05662, EC 2.4.1.227). Catalysed by UDP-N-acetylglucosamine--N-acetylmuramyl-(pentapeptide) pyrophosphoryl-undecaprenol N-acetylglucosamine transferase: murG (SCR2_0469).
  Undecaprenyl-diphospho-N-acetylmuramoyl-(N-acetylglucosamine)-L-alanyl-gamma-D-glutamyl-L-lysyl-D-alanyl-D-alanine => Undecaprenyl-diphospho-N-acetylmuramoyl-(N-acetylglucosamine)-L-alanyl-D-isoglutaminyl-L-lysyl-D-alanyl-D-alanine. ATP + Undecaprenyl-diphospho-N-acetylmuramoyl-(N-acetylglucosamine)-L-alanyl-gamma-D-glutamyl-L-lysyl-D-alanyl-D-alanine + Ammonia <=> ADP + Orthophosphate + Undecaprenyl-diphospho-N-acetylmuramoyl-(N-acetylglucosamine)-L-alanyl-D-isoglutaminyl-L-lysyl-D-alanyl-D-alanine (R05030, EC 6.3.5.13). Catalysed by lipid II isoglutaminyl synthase (glutamine-hydrolysing): SCR2_1042; lipid II isoglutaminyl synthase (glutamine-hydrolysing): SCR2_1041.
  Undecaprenyl-diphospho-N-acetylmuramoyl-(N-acetylglucosamine)-L-alanyl-gamma-D-glutamyl-L-lysyl-D-alanyl-D-alanine => Undecaprenyl-diphospho-N-acetylmuramoyl-(N-acetylglucosamine)-L-alanyl-gamma-D-glutamyl-L-lysyl-(L-alanyl)-D-alanyl-D-alanine. L-Alanyl-tRNA + Undecaprenyl-diphospho-N-acetylmuramoyl-(N-acetylglucosamine)-L-alanyl-gamma-D-glutamyl-L-lysyl-D-alanyl-D-alanine <=> tRNA(Ala) + Undecaprenyl-diphospho-N-acetylmuramoyl-(N-acetylglucosamine)-L-alanyl-gamma-D-glutamyl-L-lysyl-(L-alanyl)-D-alanyl-D-alanine (R08779, EC 2.3.2.10). Catalysed by serine/alanine adding enzyme: murM (SCR2_0603).
  Undecaprenyl-diphospho-N-acetylmuramoyl-(N-acetylglucosamine)-L-alanyl-gamma-D-glutamyl-L-lysyl-(L-alanyl)-D-alanyl-D-alanine => Undecaprenyl-diphospho-N-acetylmuramoyl-(N-acetylglucosamine)-L-alanyl-gamma-D-glutamyl-L-lysyl-(L-alanyl-L-alanyl)-D-alanyl-D-alanine. L-Alanyl-tRNA + Undecaprenyl-diphospho-N-acetylmuramoyl-(N-acetylglucosamine)-L-alanyl-gamma-D-glutamyl-L-lysyl-(L-alanyl)-D-alanyl-D-alanine <=> tRNA(Ala) + Undecaprenyl-diphospho-N-acetylmuramoyl-(N-acetylglucosamine)-L-alanyl-gamma-D-glutamyl-L-lysyl-(L-alanyl-L-alanyl)-D-alanyl-D-alanine (R08780, EC 2.3.2.-). Catalysed by alanine adding enzyme: murN (SCR2_0602).
  UDP-N-acetylmuramoyl-L-alanyl-gamma-D-glutamyl-meso-2,6-diaminopimelate + D-Alanyl-D-alanine => UDP-N-acetylmuramoyl-L-alanyl-D-glutamyl-6-carboxy-L-lysyl-D-alanyl-D-alanine. ATP + UDP-N-acetylmuramoyl-L-alanyl-gamma-D-glutamyl-meso-2,6-diaminopimelate + D-Alanyl-D-alanine <=> ADP + Orthophosphate + UDP-N-acetylmuramoyl-L-alanyl-D-glutamyl-6-carboxy-L-lysyl-D-alanyl-D-alanine (R04617, EC 6.3.2.10). Catalysed by UDP-N-acetylmuramoyl-tripeptide--D-alanyl-D-alanine ligase: murF.
  UDP-N-acetylmuramoyl-L-alanyl-D-glutamyl-6-carboxy-L-lysyl-D-alanyl-D-alanine + di-trans,poly-cis-Undecaprenyl phosphate => Undecaprenyl-diphospho-N-acetylmuramoyl-L-alanyl-D-glutamyl-meso-2,6-diaminopimeloyl-D-alanyl-D-alanine. UDP-N-acetylmuramoyl-L-alanyl-D-glutamyl-6-carboxy-L-lysyl-D-alanyl-D-alanine + di-trans,poly-cis-Undecaprenyl phosphate <=> UMP + Undecaprenyl-diphospho-N-acetylmuramoyl-L-alanyl-D-glutamyl-meso-2,6-diaminopimeloyl-D-alanyl-D-alanine (R05630, EC 2.7.8.13). Catalysed by phospho-N-acetylmuramoyl-pentapeptide-transferase: mraY.
  Undecaprenyl-diphospho-N-acetylmuramoyl-L-alanyl-D-glutamyl-meso-2,6-diaminopimeloyl-D-alanyl-D-alanine => Undecaprenyl-diphospho-N-acetylmuramoyl-(N-acetylglucosamine)-L-alanyl-D-glutamyl-meso-2,6-diaminopimeloyl-D-alanyl-D-alanine. Undecaprenyl-diphospho-N-acetylmuramoyl-L-alanyl-D-glutamyl-meso-2,6-diaminopimeloyl-D-alanyl-D-alanine + UDP-N-acetyl-alpha-D-glucosamine <=> Undecaprenyl-diphospho-N-acetylmuramoyl-(N-acetylglucosamine)-L-alanyl-D-glutamyl-meso-2,6-diaminopimeloyl-D-alanyl-D-alanine + UDP (R05032, EC 2.4.1.227). Catalysed by UDP-N-acetylglucosamine--N-acetylmuramyl-(pentapeptide) pyrophosphoryl-undecaprenol N-acetylglucosamine transferase: murG.
  UDP-N-acetyl-3-(1-carboxyvinyl)-D-glucosamine => UDP-N-acetylmuramate. UDP-N-acetylmuramate + NADP+ <=> UDP-N-acetyl-3-(1-carboxyvinyl)-D-glucosamine + NADPH + H+ (R03192, EC 1.3.1.98). Catalysed by UDP-N-acetylmuramate dehydrogenase: murB.
  D-Alanine <=> D-Alanyl-D-alanine. ATP + 2 D-Alanine <=> ADP + Orthophosphate + D-Alanyl-D-alanine (R01150, EC 6.3.2.4). Catalysed by D-alanine-D-alanine ligase: ddl (SCR2_1385).
  di-trans,poly-cis-Undecaprenol => di-trans,poly-cis-Undecaprenyl phosphate. ATP + di-trans,poly-cis-Undecaprenol <=> ADP + di-trans,poly-cis-Undecaprenyl phosphate (R05626, EC 2.7.1.66). Catalysed by undecaprenol kinase: dgkA (SCR2_0775).
  trans,trans-Farnesyl diphosphate => di-trans,poly-cis-Undecaprenyl diphosphate. trans,trans-Farnesyl diphosphate + 8 Isopentenyl diphosphate <=> di-trans,poly-cis-Undecaprenyl diphosphate + 8 Diphosphate (R06447, EC 2.5.1.31). Catalysed by undecaprenyl diphosphate synthase: uppS (SCR2_1667).
  di-trans,poly-cis-Undecaprenyl diphosphate => di-trans,poly-cis-Undecaprenyl phosphate. di-trans,poly-cis-Undecaprenyl diphosphate + H2O <=> di-trans,poly-cis-Undecaprenyl phosphate + Orthophosphate (R05627, EC 3.6.1.27). Catalysed by undecaprenyl-diphosphatase: bacA (SCR2_0382).

Other genes on the map
  pbp1a (SCR2_0399): penicillin binding protein 1A [K05366; EC 2.4.99.28, 3.4.16.4]
  SCR2_0124: penicillin-binding protein [K12555; EC 2.4.99.28, 3.4.16.4]
  SCR2_1308: hypothetical protein [K03588; EC 2.4.99.28]
  rodA (SCR2_0615): putative rod-shape determing protein RodA [K05837; EC 2.4.99.28]
  dacA (SCR2_0389): penicillin-binding protein 3 [K07258; EC 3.4.16.4]
  SCR2_0263: surface antigen [K07260; EC 3.4.17.14]
  SCR2_1336: serine-type D-Ala-D-Ala carboxypeptidase [K07260; EC 3.4.17.14]
  SCR2_1697: putative penicillin binding protein IIB [K03693]
  pbp2b (SCR2_1387): putative penicillin binding protein 2B [K00687]
  pbp2X (SCR2_0350): penicillin-binding protein 2/putative cell division protein FtsI [K12556]
